One subsystem of Path2Models BMID000000140982, a genome-scale metabolic model of Mycoplasma mycoides subsp. mycoides SC (strain PG1): 6 reactions and 4 genes.
The model assigns no subsystems; reactions are grouped by the KEGG pathway of their KEGG reaction, so a group may be only a fragment of its pathway. Arrows are two-way because the pipeline did not curate directions.

reaction | equation | compartment | EC | gene rule | PMID
Hydrogen selenide:NADP+ oxidoreductase | 2 H(+) + 3 H2O + 3 NADP(+) + hydrogen selenide <=> 5 H(+) + selenous acid + 3 NADPH | intracellular | 1.8.1.2, 1.8.1.9 | MSC_0938 | -
Selenomethionine:tRNAMet ligase (AMP-forming) | diphosphate(3-) + AMP + Sem-tRNA(Met) <=> L-selenomethionine + ATP + tRNA(Met) | intracellular | 6.1.1.10 | MSC_0012 | -
L-selenocysteine selenide-lyase (L-alanine-forming) | H(+) + L-alanine zwitterion + an oxidized electron acceptor + hydrogen selenide <=> AH2 + L-selenocysteine zwitterion | intracellular | 4.4.1.16 | MSC_0501 | -
Se-methyl-L-selenocysteine methaneselenol-lyase (deaminating; pyruvate-forming) | H2O + Se-methyl-L-selenocysteine zwitterion <=> NH4(+) + pyruvate + methylselenol | intracellular | 4.4.1.16 | MSC_0501 | -
methaneselenol:NADP+ oxidoreductase | 2 H2O + 2 NADP(+) + methylselenol <=> 2 H(+) + Methylselenic acid + 2 NADPH | intracellular | 1.8.1.9 | MSC_0938 | -
Selenocystathionine L-homocysteine-lyase (deaminating) | 2 H(+) + NH4(+) + pyruvate + selenohomocysteine <=> 2 H(+) + L-selenocystathionine + H2O | intracellular | 4.4.1.8 | MSC_0794 | -

Genes: MSC_0938, MSC_0012, MSC_0501, MSC_0794

Subsystem: Selenocompound metabolism